AGORA2 Bacillus cereus VD022: Starch and sucrose metabolism
Organism: Bacillus cereus VD022
21 reactions and 23 genes.

1. Alpha-Amylase, Extracellular (Strch1 -> Strch2)
   8 H2O + starch, structure 1 (1,6-{7[1,4-Glc], 4[1,4-Glc]}) → 8 D-glucose + starch, structure 2 (1,6-{2[1,4-Glc], [1,4-Glc]})  (extracellular space)
   MetaNetX MNXR95832

2. Oligo-1, 6-Glucosidase (Strch2 ->Strch3), Extracellular
   H2O + starch, structure 2 (1,6-{2[1,4-Glc], [1,4-Glc]}) → D-glucose + Maltose  (extracellular space)
   MetaNetX MNXR102084

3. Alpha-Amylase, Extracellular (Glygn2 -> Glygn4)
   glycogen, structure 2 (glycogenin-1,6-{7[1,4-Glc], 4[1,4-Glc]}) + 8 H2O → 8 D-glucose + glycogen, structure 4 (glycogenin-1,6-{2[1,4-Glc], [1,4-Glc]})  (extracellular space)
   MetaNetX MNXR95833

4. Oligo-1, 6-Glucosidase (Glygn4 -> Glygn5), Extracellular
   glycogen, structure 4 (glycogenin-1,6-{2[1,4-Glc], [1,4-Glc]}) + H2O → D-glucose + glycogen, structure 5 (glycogenin-2[1,4-Glc])  (extracellular space)
   MetaNetX MNXR102083

5. Glucoamylase, Extracellular (Glygn5 -> Malt)
   glycogen, structure 5 (glycogenin-2[1,4-Glc]) + H2O → Tyr-194 of apo-glycogenin protein (primer for glycogen synthesis) + Maltose  (extracellular space)
   MetaNetX MNXR100033

6. Maltodextrin glucosidase (dextrin), EC 3.2.1.20
   Dextrin + 5 H2O → 6 D-glucose  (cytosol)
   Genes: WP_000415168.1 or IC1_RS04605 or WP_001044700.1
   MetaNetX MNXR94314

7. Sucrose:sucrose 1F-beta-D-fructosyltransferase
   2 Sucrose ⇌ 1F-beta-D-Fructosylsucrose + D-glucose  (cytosol)
   Genes: WP_000658372.1 or IC1_RS27645 or WP_000150191.1 or IC1_RS01030

8. glycogen synthase (ADPGlc), EC 2.4.1.21
   ADP alpha-D-glucoside(2-) → ADP + Glycogen + H+  (cytosol)
   Genes: IC1_RS00085
   MetaNetX MNXR80378

9. glycogen phosphorylase
   Glycogen + phosphate → D-Glucose 1-phosphate  (cytosol)
   Genes: IC1_RS00090 or WP_000494093.1
   MetaNetX MNXR93939

10. 3 phospho D glyceroyl phosphate alpha D glucose 1 phosphate 6 phosphotransferase
   3-Phospho-D-glyceroyl phosphate + D-Glucose 1-phosphate → 3-Phospho-D-glycerate + Alpha-D-Glucose 1,6-bisphosphate  (cytosol)
   Genes: IC1_RS01500

11. Glucose-1-phosphate cytidylyltransferase (EC 2.7.7.33)
   CTP + D-Glucose 1-phosphate + H+ ⇌ CDPglucose + Diphosphate  (cytosol)
   Genes: IC1_RS08140 or IC1_RS07425 or WP_000648807.1 or WP_000864426.1
   MetaNetX MNXR71287

12. D Glucose 1 phosphate D glucose 1 phosphate 6 phosphotransferase irreversible
   2 D-Glucose 1-phosphate + H+ → Alpha-D-Glucose 1,6-bisphosphate + D-glucose  (cytosol)
   Genes: WP_001227514.1

13. Isomaltose 6-alpha-D-glucanohydrolase, EC 3.2.1.10
   H2O + Isomaltose, Brachiose → 2 D-glucose  (cytosol)
   Genes: IC1_RS04605 or WP_000415168.1 or WP_001044700.1
   MetaNetX MNXR93734

14. Maltodextrin glucosidase (maltoheptaose), EC 3.2.1.1
   H2O + maltoheptaose → D-glucose + Maltohexaose  (cytosol)
   Genes: IC1_RS04605 or WP_000415168.1 or WP_001044700.1
   MetaNetX MNXR94230

15. Maltodextrin glucosidase (maltohexaose), EC 3.2.1.1
   H2O + Maltohexaose → D-glucose + maltopentaose  (cytosol)
   Genes: WP_001044700.1 or IC1_RS04605 or WP_000415168.1
   MetaNetX MNXR94229

16. Maltodextrin glucosidase (maltopentaose), EC 3.2.1.1
   H2O + maltopentaose → D-glucose + Maltotetraose  (cytosol)
   Genes: WP_001044700.1 or IC1_RS04605 or WP_000415168.1
   MetaNetX MNXR93798

17. Maltodextrin glucosidase (maltotetraose), EC 3.2.1.1
   H2O + Maltotetraose → D-glucose + maltotriose  (cytosol)
   Genes: WP_000415168.1 or IC1_RS04605 or WP_001044700.1
   MetaNetX MNXR94228

18. Maltodextrin Glucosidase (Maltotriose), EC 3.2.1.20
   H2O + maltotriose → D-glucose + Maltose  (cytosol)
   Genes: WP_000415168.1 or IC1_RS04605 or WP_001044700.1
   MetaNetX MNXR101619

19. Alpha-Glucosidase, EC 3.2.1.20
   H2O + Maltose → 2 D-glucose  (cytosol)
   Genes: (WP_001044700.1 or IC1_RS04605 or WP_000415168.1) or IC1_RS25175
   KEGG R00028; MetaNetX MNXR101350

20. maltose O-acetyltransferase, EC 2.3.1.79
   Acetyl-CoA + Maltose ⇌ Acetyl-maltose + CoA  (cytosol)
   Genes: (WP_000845632.1 or IC1_RS08255 or IC1_RS01175 or WP_003257681.1) or IC1_RS12075
   MetaNetX MNXR3392

21. trehalose-6-phosphate hydrolase, EC 3.2.1.93
   H2O + alpha,alpha-Trehalose 6-phosphate → D-Glucose 6-phosphate + D-glucose  (cytosol)
   Genes: IC1_RS27485
   MetaNetX MNXR93690

Genes: WP_000415168.1, IC1_RS04605, WP_001044700.1, IC1_RS01500, IC1_RS08140, IC1_RS07425, WP_000648807.1, WP_000864426.1, WP_001227514.1, IC1_RS00090, WP_000494093.1, IC1_RS00085, IC1_RS25175, WP_000845632.1, IC1_RS08255, IC1_RS01175, WP_003257681.1, IC1_RS12075, WP_000658372.1, IC1_RS27645, WP_000150191.1, IC1_RS01030, IC1_RS27485